Polyamine Metabolism in Thermotoga maritima MSB8
Subsystem of Thermotoga_maritima_MSB8_SEED_model (yw595/SEED), a genome-scale metabolic model of Thermotoga maritima MSB8. It holds 5 reactions and 4 genes.

1. L-Ornithine carboxy-lyase, EC 4.1.1.17
   Ornithine + H+ => CO2 + Putrescine  (cytosol)
   Genes: peg.1853

2. S-Adenosylmethioninamine:putrescine 3-aminopropyltransferase, EC 2.5.1.16
   Putrescine + S-Adenosylmethioninamine <=> H+ + 5-Methylthioadenosine + Spermidine  (cytosol)
   Genes: peg.647

3. Methylthioadenosine methylthioribohydrolase, EC 3.2.2.9
   H2O + 5-Methylthioadenosine <=> Adenine + 5-Methylthio-D-ribose  (cytosol)
   Genes: peg.1119

4. L-Arginine carboxy-lyase, EC 4.1.1.19
   L-Arginine + H+ => CO2 + Agmatine  (cytosol)
   Genes: peg.1853

5. S-Adenosyl-L-methionine carboxy-lyase, EC 4.1.1.50
   S-Adenosyl-L-methionine + H+ => CO2 + S-Adenosylmethioninamine  (cytosol)
   Genes: peg.648